One subsystem of metaCyc (sthiele/pyasp), a genome-scale metabolic model of an organism or community that the file does not name: 4 reactions.
The model file names no subsystems; reactions are grouped by the subsystem or pathway that their identifiers have in BiGG, VMH, KEGG or MetaCyc, so a group may be only a fragment of its pathway.

1. rxn11653
   2,4,5-trichloro-phenoxyacetate: C8H4O3Cl3 + oxygen: O2 + NADH: C21H27N7O14P2 ⇌ 2,4,5-trichlorophenol: C6H2OCl3 + glyoxylate: C2HO3 + H2O: H2O + NAD+: C21H26N7O14P2  (CCO-CYTOSOL)

2. 2,4,5-trichlorophenol monooxygenase
   2,4,5-trichlorophenol: C6H2OCl3 + oxygen: O2 + 2 NADH: C21H27N7O14P2 + FADH2: C27H33N9O15P2 ⇌ H+: H + 2,5-dichloro-p-quinol: C6H4O2Cl2 + chloride: Cl + H2O: H2O + 2 NAD+: C21H26N7O14P2 + FAD: C27H30N9O15P2  (CCO-CYTOSOL)

3. 2,5-dichloro-p-quinol monooxygenase
   2,5-dichloro-p-quinol: C6H4O2Cl2 + oxygen: O2 + 2 NADH: C21H27N7O14P2 + FADH2: C27H33N9O15P2 ⇌ 2 H+: H + 5-chlorohydroxyquinol: C6H5O3Cl + chloride: Cl + H2O: H2O + 2 NAD+: C21H26N7O14P2 + FAD: C27H30N9O15P2  (CCO-CYTOSOL)

4. 5-Chloro-1,2,4-trihydroxybenzene chloride-lyase
   5-chlorohydroxyquinol: C6H5O3Cl ⇌ H+: H + hydroxybenzoquinone: C6H3O3 + HCl: HCl  (CCO-CYTOSOL)

Subsystem: 2,4,5-trichlorophenoxyacetate degradation